One subsystem of AGORA2 Streptococcus pneumoniae 2090008, a genome-scale metabolic model of Streptococcus pneumoniae 2090008, version 2.01: 7 reactions and 2 genes.

reaction | equation | compartment | EC | gene rule | PMID
Ferrochelatase, Cytosol | Fe2+ + Protoporphyrin => 2 H+ + Protoheme | cytosol | - | AMCSP20_RS08490 | -
glutamate-1-semialdehyde aminotransferase | L-Glutamate 1-semialdehyde <=> 5-Amino-4-oxopentanoate | cytosol | 5.4.3.8 | - | -
Porphobilinogen Synthase | 2 5-Amino-4-oxopentanoate => 2 H2O + H+ + Porphobilinogen | cytosol | 4.2.1.24 | - | -
Hydroxymethylbilane Synthase | H2O + 4 Porphobilinogen => Hydroxymethylbilane + 4 Ammonium | cytosol | 2.5.1.61, 4.3.1.8 | - | -
Uroporphyrinogen-Iii Synthase | Hydroxymethylbilane => H2O + Uroporphyrinogen III | cytosol | 4.2.1.75 | - | -
Uroporphyrinogen Decarboxylase (Uroporphyrinogen Iii) | 4 H+ + Uroporphyrinogen III => 4 CO2 + Coproporphyrinogen III | cytosol | 4.1.1.37 | - | -
Coproporphyrinogen Oxidase (O2 Required) | Coproporphyrinogen III + 2 H+ + O2 => 2 CO2 + 2 H2O + Protoporphyrinogen IX | cytosol | 1.3.3.3 | AMCSP20_RS10225 | -

Subsystem: Heme synthesis